698950.3 (emmamglass/Gardnerella_Pangenome): Alanine, aspartate and glutamate metabolism
Organism: Gardnerella vaginalis 284V
10 reactions and 13 genes.
The model file names no subsystems; reactions are grouped by the subsystem or pathway that their identifiers have in BiGG, VMH, KEGG or MetaCyc, so a group may be only a fragment of its pathway.
The model names genes by KEGG entries, such as gvg:HMPREF0421_20588. These are probably homologs, not this organism's own genes.

1. ARGSS, EC 6.3.4.5
   L-Aspartate + Citrulline + ATP => L-Argininosuccinate + PPi + AMP + 2 H+  (cytosol)
   Genes: gvg:HMPREF0421_20588

2. 2-(Nomega-L-arginino)succinate arginine-lyase (fumarate-forming), EC 4.3.2.1
   L-Argininosuccinate <=> L-Arginine + Fumarate  (cytosol)
   Genes: gvh:HMPREF9231_0962

3. Glutamate-Ammonia Ligase, EC 6.3.1.2
   NH3 + L-Glutamate + ATP => L-Glutamine + ADP + Phosphate + H+  (cytosol)
   Genes: gvg:HMPREF0421_20432 or gvg:HMPREF0421_20521

4. GLUN, EC 3.5.1.2, 3.5.1.38, 6.3.5.4
   H2O + L-Glutamine => NH3 + L-Glutamate  (cytosol)
   Genes: gvg:HMPREF0421_20758 or haxi:HAALTHF_04080n or gvg:HMPREF0421_20757

5. ALT, EC 2.6.1.2
   2-Oxoglutarate + L-Alanine <=> Pyruvate + L-Glutamate  (cytosol)
   Genes: gvg:HMPREF0421_20226 or gvg:HMPREF0421_20798

6. GOGAT, EC 1.4.1.13
   NADP + 2 L-Glutamate <=> NADPH + 2-Oxoglutarate + L-Glutamine + H+  (cytosol)
   Genes: dms:E8L03_11935 or pho:PH0876

7. Glutamate Dehydrogenase 2, EC 1.4.1.3, 1.4.1.4
   H2O + NADP + L-Glutamate <=> NADPH + NH3 + 2-Oxoglutarate + H+  (cytosol)
   Genes: dms:E8L03_11935 or pho:PH0876

8. 2-oxoglutarate-glutamate aminotransferase, EC 2.6.1.1
   2-Oxoglutarate + L-Aspartate <=> Oxaloacetate + L-Glutamate  (cytosol)
   Genes: gvg:HMPREF0421_20325

9. Glucosamine--Fructose-6-Phosphate Aminotransferase (Isomerizing), EC 2.6.1.16
   L-Glutamine + D-fructose-6-phosphate <=> L-Glutamate + D-Glucosamine phosphate  (cytosol)
   Genes: gvh:HMPREF9231_0647

10. L-aspartate:L-glutamine amido-ligase (AMP-forming), EC 6.3.5.4
   H2O + ATP + L-Aspartate + L-Glutamine => L-Asparagine + PPi + AMP + L-Glutamate + 2 H+  (cytosol)

Genes: gvg:HMPREF0421_20432, gvg:HMPREF0421_20521, gvg:HMPREF0421_20758, haxi:HAALTHF_04080n, gvg:HMPREF0421_20757, gvg:HMPREF0421_20588, gvg:HMPREF0421_20226, gvg:HMPREF0421_20798, gvh:HMPREF9231_0962, dms:E8L03_11935, pho:PH0876, gvg:HMPREF0421_20325, gvh:HMPREF9231_0647